A KEGG organism pathway
Organism: Caenorhabditis elegans (nematode) (Eukaryotes > Animals > other Ecdysozoa > Nematodes)
The steps and any description are KEGG's general ones. This genome's genes are matched to them by orthology.

[Reaction sequence 1]
Step 1: Acetyl-[acyl-carrier protein] + Malonyl-[acyl-carrier protein] => Acetoacetyl-[acp]. Acetyl-[acyl-carrier protein] + Malonyl-[acyl-carrier protein] <=> Acetoacetyl-[acp] + CO2 + Acyl-carrier protein (R04355, EC 2.3.1.179, 2.3.1.85). Catalysed by fatty acid synthase, animal type: fasn-1 (CELE_F32H2.5); 3-oxoacyl-[acyl-carrier-protein] synthase II: F10G8.9 (CELE_F10G8.9).
Step 2: Acetoacetyl-[acp] => (3R)-3-Hydroxybutanoyl-[acyl-carrier protein]. (3R)-3-Hydroxybutanoyl-[acyl-carrier protein] + NADP+ <=> Acetoacetyl-[acp] + NADPH + H+ (R04533, EC 2.3.1.85). Catalysed by fatty acid synthase, animal type: fasn-1.
Step 3: (3R)-3-Hydroxybutanoyl-[acyl-carrier protein] => But-2-enoyl-[acyl-carrier protein]. (3R)-3-Hydroxybutanoyl-[acyl-carrier protein] <=> But-2-enoyl-[acyl-carrier protein] + H2O (R04428, EC 2.3.1.85). Catalysed by fatty acid synthase, animal type: fasn-1.
Step 4: But-2-enoyl-[acyl-carrier protein] => Butyryl-[acp]. Butyryl-[acp] + NADP+ <=> But-2-enoyl-[acyl-carrier protein] + NADPH + H+ (R04430, EC 2.3.1.85, 1.3.1.-). Catalysed by fatty acid synthase, animal type: fasn-1; mitochondrial enoyl-[acyl-carrier protein] reductase / trans-2-enoyl-CoA reductase: mecr-1 (CELE_W09H1.5), Y48A6B.9 (CELE_Y48A6B.9).
Step 5: Butyryl-[acp] + Malonyl-[acyl-carrier protein] => 3-Oxohexanoyl-[acp]. Butyryl-[acp] + Malonyl-[acyl-carrier protein] <=> 3-Oxohexanoyl-[acp] + CO2 + Acyl-carrier protein (R04952, EC 2.3.1.179, 2.3.1.85). Catalysed by fatty acid synthase, animal type: fasn-1; 3-oxoacyl-[acyl-carrier-protein] synthase II: F10G8.9.
Step 6: 3-Oxohexanoyl-[acp] => (3R)-3-Hydroxyhexanoyl-[acyl-carrier protein]. (3R)-3-Hydroxyhexanoyl-[acyl-carrier protein] + NADP+ <=> 3-Oxohexanoyl-[acp] + NADPH + H+ (R04953, EC 2.3.1.85). Catalysed by fatty acid synthase, animal type: fasn-1.
Step 7: (3R)-3-Hydroxyhexanoyl-[acyl-carrier protein] => trans-Hex-2-enoyl-[acp]. (3R)-3-Hydroxyhexanoyl-[acyl-carrier protein] <=> trans-Hex-2-enoyl-[acp] + H2O (R04954, EC 2.3.1.85). Catalysed by fatty acid synthase, animal type: fasn-1.
Step 8: trans-Hex-2-enoyl-[acp] => Hexanoyl-[acp]. Hexanoyl-[acp] + NADP+ <=> trans-Hex-2-enoyl-[acp] + NADPH + H+ (R04956, EC 2.3.1.85, 1.3.1.-). Catalysed by fatty acid synthase, animal type: fasn-1; mitochondrial enoyl-[acyl-carrier protein] reductase / trans-2-enoyl-CoA reductase: mecr-1, Y48A6B.9.
Step 9: Hexanoyl-[acp] + Malonyl-[acyl-carrier protein] => 3-Oxooctanoyl-[acp]. Hexanoyl-[acp] + Malonyl-[acyl-carrier protein] <=> 3-Oxooctanoyl-[acp] + CO2 + Acyl-carrier protein (R04957, EC 2.3.1.179, 2.3.1.85). Catalysed by fatty acid synthase, animal type: fasn-1; 3-oxoacyl-[acyl-carrier-protein] synthase II: F10G8.9.
Step 10: 3-Oxooctanoyl-[acp] => (3R)-3-Hydroxyoctanoyl-[acyl-carrier protein]. (3R)-3-Hydroxyoctanoyl-[acyl-carrier protein] + NADP+ <=> 3-Oxooctanoyl-[acp] + NADPH + H+ (R04536, EC 2.3.1.85). Catalysed by fatty acid synthase, animal type: fasn-1.
Step 11: (3R)-3-Hydroxyoctanoyl-[acyl-carrier protein] => trans-Oct-2-enoyl-[acp]. (3R)-3-Hydroxyoctanoyl-[acyl-carrier protein] <=> trans-Oct-2-enoyl-[acp] + H2O (R04537, EC 2.3.1.85). Catalysed by fatty acid synthase, animal type: fasn-1.
Step 12: trans-Oct-2-enoyl-[acp] => Octanoyl-[acp]. Octanoyl-[acp] + NADP+ <=> trans-Oct-2-enoyl-[acp] + NADPH + H+ (R04959, EC 2.3.1.85, 1.3.1.-). Catalysed by fatty acid synthase, animal type: fasn-1; mitochondrial enoyl-[acyl-carrier protein] reductase / trans-2-enoyl-CoA reductase: mecr-1, Y48A6B.9.
Step 13: Octanoyl-[acp] + Malonyl-[acyl-carrier protein] => 3-Oxodecanoyl-[acp]. Octanoyl-[acp] + Malonyl-[acyl-carrier protein] <=> 3-Oxodecanoyl-[acp] + CO2 + Acyl-carrier protein (R04960, EC 2.3.1.179, 2.3.1.85). Catalysed by fatty acid synthase, animal type: fasn-1; 3-oxoacyl-[acyl-carrier-protein] synthase II: F10G8.9.
Step 14: 3-Oxodecanoyl-[acp] => (3R)-3-Hydroxydecanoyl-[acyl-carrier protein]. (3R)-3-Hydroxydecanoyl-[acyl-carrier protein] + NADP+ <=> 3-Oxodecanoyl-[acp] + NADPH (R04534, EC 2.3.1.85). Catalysed by fatty acid synthase, animal type: fasn-1.
Step 15: (3R)-3-Hydroxydecanoyl-[acyl-carrier protein] => trans-Dec-2-enoyl-[acp]. (3R)-3-Hydroxydecanoyl-[acyl-carrier protein] <=> trans-Dec-2-enoyl-[acp] + H2O (R04535, EC 2.3.1.85). Catalysed by fatty acid synthase, animal type: fasn-1.
Step 16: trans-Dec-2-enoyl-[acp] => Decanoyl-[acp]. Decanoyl-[acp] + NADP+ <=> trans-Dec-2-enoyl-[acp] + NADPH + H+ (R04962, EC 2.3.1.85, 1.3.1.-). Catalysed by fatty acid synthase, animal type: fasn-1; mitochondrial enoyl-[acyl-carrier protein] reductase / trans-2-enoyl-CoA reductase: mecr-1, Y48A6B.9.
Step 17: Decanoyl-[acp] + Malonyl-[acyl-carrier protein] => 3-Oxododecanoyl-[acp]. Decanoyl-[acp] + Malonyl-[acyl-carrier protein] <=> 3-Oxododecanoyl-[acp] + CO2 + Acyl-carrier protein (R04963, EC 2.3.1.179, 2.3.1.85). Catalysed by fatty acid synthase, animal type: fasn-1; 3-oxoacyl-[acyl-carrier-protein] synthase II: F10G8.9.
Step 18: 3-Oxododecanoyl-[acp] => (3R)-3-Hydroxydodecanoyl-[acyl-carrier protein]. (3R)-3-Hydroxydodecanoyl-[acyl-carrier protein] + NADP+ <=> 3-Oxododecanoyl-[acp] + NADPH + H+ (R04964, EC 2.3.1.85). Catalysed by fatty acid synthase, animal type: fasn-1.
Step 19: (3R)-3-Hydroxydodecanoyl-[acyl-carrier protein] => trans-Dodec-2-enoyl-[acp]. (3R)-3-Hydroxydodecanoyl-[acyl-carrier protein] <=> trans-Dodec-2-enoyl-[acp] + H2O (R04965, EC 2.3.1.85). Catalysed by fatty acid synthase, animal type: fasn-1.
Step 20: trans-Dodec-2-enoyl-[acp] => Dodecanoyl-[acyl-carrier protein]. Dodecanoyl-[acyl-carrier protein] + NADP+ <=> trans-Dodec-2-enoyl-[acp] + NADPH + H+ (R04725, EC 2.3.1.85, 1.3.1.-). Catalysed by fatty acid synthase, animal type: fasn-1; mitochondrial enoyl-[acyl-carrier protein] reductase / trans-2-enoyl-CoA reductase: mecr-1, Y48A6B.9.
Step 21: Dodecanoyl-[acyl-carrier protein] + Malonyl-[acyl-carrier protein] => 3-Oxotetradecanoyl-[acp]. Dodecanoyl-[acyl-carrier protein] + Malonyl-[acyl-carrier protein] <=> 3-Oxotetradecanoyl-[acp] + CO2 + Acyl-carrier protein (R04726, EC 2.3.1.179, 2.3.1.85). Catalysed by fatty acid synthase, animal type: fasn-1; 3-oxoacyl-[acyl-carrier-protein] synthase II: F10G8.9.
Step 22: 3-Oxotetradecanoyl-[acp] => (3R)-3-Hydroxytetradecanoyl-[acyl-carrier protein]. (3R)-3-Hydroxytetradecanoyl-[acyl-carrier protein] + NADP+ <=> 3-Oxotetradecanoyl-[acp] + NADPH + H+ (R04566, EC 2.3.1.85). Catalysed by fatty acid synthase, animal type: fasn-1.
Step 23: (3R)-3-Hydroxytetradecanoyl-[acyl-carrier protein] => trans-Tetradec-2-enoyl-[acp]. (3R)-3-Hydroxytetradecanoyl-[acyl-carrier protein] <=> trans-Tetradec-2-enoyl-[acp] + H2O (R04568, EC 2.3.1.85). Catalysed by fatty acid synthase, animal type: fasn-1.
Step 24: trans-Tetradec-2-enoyl-[acp] => Tetradecanoyl-[acp]. Tetradecanoyl-[acp] + NADP+ <=> trans-Tetradec-2-enoyl-[acp] + NADPH + H+ (R04967, EC 2.3.1.85, 1.3.1.-). Catalysed by fatty acid synthase, animal type: fasn-1; mitochondrial enoyl-[acyl-carrier protein] reductase / trans-2-enoyl-CoA reductase: mecr-1, Y48A6B.9.
Step 25: Tetradecanoyl-[acp] + Malonyl-[acyl-carrier protein] => 3-Oxohexadecanoyl-[acp]. Tetradecanoyl-[acp] + Malonyl-[acyl-carrier protein] <=> 3-Oxohexadecanoyl-[acp] + CO2 + Acyl-carrier protein (R04968, EC 2.3.1.179, 2.3.1.85). Catalysed by fatty acid synthase, animal type: fasn-1; 3-oxoacyl-[acyl-carrier-protein] synthase II: F10G8.9.
Step 26: 3-Oxohexadecanoyl-[acp] => (3R)-3-Hydroxypalmitoyl-[acyl-carrier protein]. (3R)-3-Hydroxypalmitoyl-[acyl-carrier protein] + NADP+ <=> 3-Oxohexadecanoyl-[acp] + NADPH + H+ (R04543, EC 2.3.1.85). Catalysed by fatty acid synthase, animal type: fasn-1.
Step 27: (3R)-3-Hydroxypalmitoyl-[acyl-carrier protein] => trans-Hexadec-2-enoyl-[acp]. (3R)-3-Hydroxypalmitoyl-[acyl-carrier protein] <=> trans-Hexadec-2-enoyl-[acp] + H2O (R04544, EC 2.3.1.85). Catalysed by fatty acid synthase, animal type: fasn-1.
Step 28: trans-Hexadec-2-enoyl-[acp] => Hexadecanoyl-[acp]. Hexadecanoyl-[acp] + NADP+ <=> trans-Hexadec-2-enoyl-[acp] + NADPH + H+ (R04970, EC 2.3.1.85, 1.3.1.-). Catalysed by fatty acid synthase, animal type: fasn-1; mitochondrial enoyl-[acyl-carrier protein] reductase / trans-2-enoyl-CoA reductase: mecr-1, Y48A6B.9.

[Reaction sequence 2]
Step 1: Palmitoyl-CoA => trans-Hexadec-2-enoyl-CoA. Palmitoyl-CoA + FAD <=> trans-Hexadec-2-enoyl-CoA + FADH2 (R01279, EC 1.3.3.6, 1.3.8.7, 1.3.8.9). Catalysed by acyl-CoA oxidase: acox-1.5 (CELE_C48B4.1), acox-1.1 (CELE_F08A8.1), acox-1.2 (CELE_F08A8.2), acox-1.3 (CELE_F08A8.3), acox-1.4 (CELE_F08A8.4), acox-3 (CELE_F58F9.7), acox-1.6 (CELE_F59F4.1); acyl-CoA dehydrogenase: acdh-8 (CELE_K05F1.3), acdh-10 (CELE_T08G2.3), acdh-7 (CELE_T25G12.5); very long chain acyl-CoA dehydrogenase: acdh-12 (CELE_E04F6.5).
Step 2: trans-Hexadec-2-enoyl-CoA <=> (S)-3-Hydroxyhexadecanoyl-CoA. (S)-3-Hydroxyhexadecanoyl-CoA <=> trans-Hexadec-2-enoyl-CoA + H2O (R04738, EC 4.2.1.17). Catalysed by enoyl-CoA hydratase: ech-6 (CELE_T05G5.6), ech-7 (CELE_Y105E8A.4); enoyl-CoA hydratase / long-chain 3-hydroxyacyl-CoA dehydrogenase: ech-1.1 (CELE_C29F3.1), ech-1.2 (CELE_T08B2.7).
Step 3: (S)-3-Hydroxyhexadecanoyl-CoA <=> 3-Oxopalmitoyl-CoA. (S)-3-Hydroxyhexadecanoyl-CoA + NAD+ <=> 3-Oxopalmitoyl-CoA + NADH + H+ (R04737, EC 1.1.1.211, 1.1.1.35). Catalysed by 3-hydroxyacyl-CoA dehydrogenase: B0272.3 (CELE_B0272.3), ech-8 (CELE_F01G10.2), ech-9 (CELE_F01G10.3), F54C8.1 (CELE_F54C8.1), hacd-1 (CELE_R09B5.6); enoyl-CoA hydratase / long-chain 3-hydroxyacyl-CoA dehydrogenase: ech-1.1, ech-1.2.
Step 4: 3-Oxopalmitoyl-CoA <=> Tetradecanoyl-CoA + Acetyl-CoA. Tetradecanoyl-CoA + Acetyl-CoA <=> CoA + 3-Oxopalmitoyl-CoA (R03991, EC 2.3.1.16). Catalysed by acetyl-CoA acyltransferase 2: acaa-2 (CELE_F53A2.7); acetyl-CoA acyltransferase: hadb-1 (CELE_B0303.3).
Step 5: Tetradecanoyl-CoA => trans-Tetradec-2-enoyl-CoA. Tetradecanoyl-CoA + FAD <=> trans-Tetradec-2-enoyl-CoA + FADH2 (R03990, EC 1.3.3.6, 1.3.8.7, 1.3.8.9). Catalysed by acyl-CoA oxidase: acox-1.5, acox-1.1, acox-1.2, acox-1.3, acox-1.4, acox-3, acox-1.6; acyl-CoA dehydrogenase: acdh-8, acdh-10, acdh-7; very long chain acyl-CoA dehydrogenase: acdh-12.
Step 6: trans-Tetradec-2-enoyl-CoA <=> (S)-3-Hydroxytetradecanoyl-CoA. (S)-3-Hydroxytetradecanoyl-CoA <=> trans-Tetradec-2-enoyl-CoA + H2O (R04740, EC 4.2.1.17). Catalysed by enoyl-CoA hydratase: ech-6, ech-7; enoyl-CoA hydratase / long-chain 3-hydroxyacyl-CoA dehydrogenase: ech-1.1, ech-1.2.
Step 7: (S)-3-Hydroxytetradecanoyl-CoA <=> 3-Oxotetradecanoyl-CoA. (S)-3-Hydroxytetradecanoyl-CoA + NAD+ <=> 3-Oxotetradecanoyl-CoA + NADH (R04739, EC 1.1.1.211, 1.1.1.35). Catalysed by 3-hydroxyacyl-CoA dehydrogenase: B0272.3, ech-8, ech-9, F54C8.1, hacd-1; enoyl-CoA hydratase / long-chain 3-hydroxyacyl-CoA dehydrogenase: ech-1.1, ech-1.2.
Step 8: 3-Oxotetradecanoyl-CoA <=> Lauroyl-CoA + Acetyl-CoA. Lauroyl-CoA + Acetyl-CoA <=> CoA + 3-Oxotetradecanoyl-CoA (R03858, EC 2.3.1.16). Catalysed by acetyl-CoA acyltransferase 2: acaa-2; acetyl-CoA acyltransferase: hadb-1.
Step 9: Lauroyl-CoA => 2-trans-Dodecenoyl-CoA. Lauroyl-CoA + FAD <=> 2-trans-Dodecenoyl-CoA + FADH2 (R03857, EC 1.3.3.6, 1.3.8.7). Catalysed by acyl-CoA oxidase: acox-1.5, acox-1.1, acox-1.2, acox-1.3, acox-1.4, acox-3, acox-1.6; acyl-CoA dehydrogenase: acdh-8, acdh-10, acdh-7.
Step 10: 2-trans-Dodecenoyl-CoA <=> (S)-3-Hydroxydodecanoyl-CoA. (S)-3-Hydroxydodecanoyl-CoA <=> 2-trans-Dodecenoyl-CoA + H2O (R04170, EC 4.2.1.17). Catalysed by enoyl-CoA hydratase: ech-6, ech-7; enoyl-CoA hydratase / long-chain 3-hydroxyacyl-CoA dehydrogenase: ech-1.1, ech-1.2.
Step 11: (S)-3-Hydroxydodecanoyl-CoA <=> 3-Oxododecanoyl-CoA. (S)-3-Hydroxydodecanoyl-CoA + NAD+ <=> 3-Oxododecanoyl-CoA + NADH + H+ (R04741, EC 1.1.1.211, 1.1.1.35). Catalysed by 3-hydroxyacyl-CoA dehydrogenase: B0272.3, ech-8, ech-9, F54C8.1, hacd-1; enoyl-CoA hydratase / long-chain 3-hydroxyacyl-CoA dehydrogenase: ech-1.1, ech-1.2.
Step 12: 3-Oxododecanoyl-CoA <=> Decanoyl-CoA + Acetyl-CoA. Decanoyl-CoA + Acetyl-CoA <=> CoA + 3-Oxododecanoyl-CoA (R04742, EC 2.3.1.16). Catalysed by acetyl-CoA acyltransferase 2: acaa-2; acetyl-CoA acyltransferase: hadb-1.
Step 13: Decanoyl-CoA => trans-Dec-2-enoyl-CoA. Decanoyl-CoA + FAD <=> trans-Dec-2-enoyl-CoA + FADH2 (R04754, EC 1.3.3.6, 1.3.8.7). Catalysed by acyl-CoA oxidase: acox-1.5, acox-1.1, acox-1.2, acox-1.3, acox-1.4, acox-3, acox-1.6; acyl-CoA dehydrogenase: acdh-8, acdh-10, acdh-7.
Step 14: trans-Dec-2-enoyl-CoA <=> (S)-Hydroxydecanoyl-CoA. (S)-Hydroxydecanoyl-CoA <=> trans-Dec-2-enoyl-CoA + H2O (R04744, EC 4.2.1.17). Catalysed by enoyl-CoA hydratase: ech-6, ech-7; enoyl-CoA hydratase / long-chain 3-hydroxyacyl-CoA dehydrogenase: ech-1.1, ech-1.2.
Step 15: (S)-Hydroxydecanoyl-CoA <=> 3-Oxodecanoyl-CoA. (S)-Hydroxydecanoyl-CoA + NAD+ <=> 3-Oxodecanoyl-CoA + NADH + H+ (R04743, EC 1.1.1.211, 1.1.1.35). Catalysed by 3-hydroxyacyl-CoA dehydrogenase: B0272.3, ech-8, ech-9, F54C8.1, hacd-1; enoyl-CoA hydratase / long-chain 3-hydroxyacyl-CoA dehydrogenase: ech-1.1, ech-1.2.
Step 16: 3-Oxodecanoyl-CoA <=> Octanoyl-CoA + Acetyl-CoA. Octanoyl-CoA + Acetyl-CoA <=> CoA + 3-Oxodecanoyl-CoA (R03778, EC 2.3.1.16). Catalysed by acetyl-CoA acyltransferase 2: acaa-2; acetyl-CoA acyltransferase: hadb-1.
Step 17: Octanoyl-CoA => trans-Oct-2-enoyl-CoA. Octanoyl-CoA + FAD <=> trans-Oct-2-enoyl-CoA + FADH2 (R03777, EC 1.3.3.6, 1.3.8.7). Catalysed by acyl-CoA oxidase: acox-1.5, acox-1.1, acox-1.2, acox-1.3, acox-1.4, acox-3, acox-1.6; acyl-CoA dehydrogenase: acdh-8, acdh-10, acdh-7.
Step 18: trans-Oct-2-enoyl-CoA <=> (S)-3-Hydroxyoctanoyl-CoA. (S)-3-Hydroxyoctanoyl-CoA <=> trans-Oct-2-enoyl-CoA + H2O (R04746, EC 4.2.1.17). Catalysed by enoyl-CoA hydratase: ech-6, ech-7; enoyl-CoA hydratase / long-chain 3-hydroxyacyl-CoA dehydrogenase: ech-1.1, ech-1.2.
Step 19: (S)-3-Hydroxyoctanoyl-CoA <=> 3-Oxooctanoyl-CoA. (S)-3-Hydroxyoctanoyl-CoA + NAD+ <=> 3-Oxooctanoyl-CoA + NADH + H+ (R04745, EC 1.1.1.211, 1.1.1.35). Catalysed by 3-hydroxyacyl-CoA dehydrogenase: B0272.3, ech-8, ech-9, F54C8.1, hacd-1; enoyl-CoA hydratase / long-chain 3-hydroxyacyl-CoA dehydrogenase: ech-1.1, ech-1.2.
Step 20: 3-Oxooctanoyl-CoA <=> Hexanoyl-CoA + Acetyl-CoA. Hexanoyl-CoA + Acetyl-CoA <=> CoA + 3-Oxooctanoyl-CoA (R04747, EC 2.3.1.16). Catalysed by acetyl-CoA acyltransferase 2: acaa-2; acetyl-CoA acyltransferase: hadb-1.
Step 21: Hexanoyl-CoA => trans-Hex-2-enoyl-CoA. Hexanoyl-CoA + FAD <=> trans-Hex-2-enoyl-CoA + FADH2 (R04751, EC 1.3.3.6, 1.3.8.5, 1.3.8.7). Catalysed by acyl-CoA oxidase: acox-1.5, acox-1.1, acox-1.2, acox-1.3, acox-1.4, acox-3, acox-1.6; acyl-CoA dehydrogenase: acdh-8, acdh-10, acdh-7; short-chain 2-methylacyl-CoA dehydrogenase: acdh-1 (CELE_C55B7.4), acdh-3 (CELE_K06A5.6), acdh-4 (CELE_T10E9.9).
Step 22: trans-Hex-2-enoyl-CoA <=> (S)-Hydroxyhexanoyl-CoA. (S)-Hydroxyhexanoyl-CoA <=> trans-Hex-2-enoyl-CoA + H2O (R04749, EC 4.2.1.17). Catalysed by enoyl-CoA hydratase: ech-6, ech-7; enoyl-CoA hydratase / long-chain 3-hydroxyacyl-CoA dehydrogenase: ech-1.1, ech-1.2.
Step 23: (S)-Hydroxyhexanoyl-CoA <=> 3-Oxohexanoyl-CoA. (S)-Hydroxyhexanoyl-CoA + NAD+ <=> 3-Oxohexanoyl-CoA + NADH + H+ (R04748, EC 1.1.1.211, 1.1.1.35). Catalysed by 3-hydroxyacyl-CoA dehydrogenase: B0272.3, ech-8, ech-9, F54C8.1, hacd-1; enoyl-CoA hydratase / long-chain 3-hydroxyacyl-CoA dehydrogenase: ech-1.1, ech-1.2.
Step 24: 3-Oxohexanoyl-CoA <=> Butanoyl-CoA + Acetyl-CoA. Acetyl-CoA + Butanoyl-CoA <=> CoA + 3-Oxohexanoyl-CoA (R01177, EC 2.3.1.16, 2.3.1.9). Catalysed by acetyl-CoA C-acetyltransferase: T02G5.7 (CELE_T02G5.7), kat-1 (CELE_T02G5.8); acetyl-CoA acyltransferase 2: acaa-2; acetyl-CoA acyltransferase: hadb-1.
Step 25: Butanoyl-CoA <=> Crotonoyl-CoA. Butanoyl-CoA + FAD <=> FADH2 + Crotonoyl-CoA (R01175, EC 1.3.3.6, 1.3.8.7). Catalysed by acyl-CoA oxidase: acox-1.5, acox-1.1, acox-1.2, acox-1.3, acox-1.4, acox-3, acox-1.6; acyl-CoA dehydrogenase: acdh-8, acdh-10, acdh-7; short-chain 2-methylacyl-CoA dehydrogenase: acdh-1, acdh-3, acdh-4.
Step 26: Crotonoyl-CoA <=> (S)-3-Hydroxybutanoyl-CoA. (S)-3-Hydroxybutanoyl-CoA <=> Crotonoyl-CoA + H2O (R03026, EC 4.2.1.17). Catalysed by enoyl-CoA hydratase: ech-6, ech-7; enoyl-CoA hydratase / long-chain 3-hydroxyacyl-CoA dehydrogenase: ech-1.1, ech-1.2.
Step 27: (S)-3-Hydroxybutanoyl-CoA <=> Acetoacetyl-CoA. (S)-3-Hydroxybutanoyl-CoA + NAD+ <=> Acetoacetyl-CoA + NADH + H+ (R01975, EC 1.1.1.35). Catalysed by 3-hydroxyacyl-CoA dehydrogenase: B0272.3, ech-8, ech-9, F54C8.1, hacd-1.
Step 28: Acetoacetyl-CoA <=> Acetyl-CoA. 2 Acetyl-CoA <=> CoA + Acetoacetyl-CoA (R00238, EC 2.3.1.16, 2.3.1.9). Catalysed by acetyl-CoA C-acetyltransferase: T02G5.7, kat-1; acetyl-CoA acyltransferase 2: acaa-2; acetyl-CoA acyltransferase: hadb-1.

[Reaction sequence 3]
Step 1: Acyl-CoA + Acetyl-CoA => 3-Oxoacyl-CoA. Acyl-CoA + Acetyl-CoA <=> CoA + 3-Oxoacyl-CoA (R00391, EC 2.3.1.16). Catalysed by acetyl-CoA acyltransferase 2: acaa-2; acetyl-CoA acyltransferase: hadb-1.
Step 2: 3-Oxoacyl-CoA => (3S)-3-Hydroxyacyl-CoA. (3S)-3-Hydroxyacyl-CoA + NAD+ <=> 3-Oxoacyl-CoA + NADH + H+ (R01778, EC 1.1.1.211, 1.1.1.35). Catalysed by 3-hydroxyacyl-CoA dehydrogenase: B0272.3, ech-8, ech-9, F54C8.1, hacd-1; enoyl-CoA hydratase / long-chain 3-hydroxyacyl-CoA dehydrogenase: ech-1.1, ech-1.2.
Step 3: (3S)-3-Hydroxyacyl-CoA => trans-2,3-Dehydroacyl-CoA. (3S)-3-Hydroxyacyl-CoA <=> trans-2,3-Dehydroacyl-CoA + H2O (R02685, EC 4.2.1.17). Catalysed by enoyl-CoA hydratase: ech-6, ech-7; enoyl-CoA hydratase / long-chain 3-hydroxyacyl-CoA dehydrogenase: ech-1.1, ech-1.2.
Step 4: trans-2,3-Dehydroacyl-CoA => Acyl-CoA. Acyl-CoA + NADP+ <=> trans-2,3-Dehydroacyl-CoA + NADPH + H+ (R07162, EC 1.3.1.38). Catalysed by mitochondrial enoyl-[acyl-carrier protein] reductase / trans-2-enoyl-CoA reductase: mecr-1, Y48A6B.9.
Step 5: From the substrate of step 1: Butanoyl-CoA + Acetyl-CoA <=> 3-Oxohexanoyl-CoA. Reaction R01177 (T02G5.7, kat-1, acaa-2, hadb-1), as in step 24 of reaction sequence 2.
Step 6: 3-Oxohexanoyl-CoA <=> (S)-Hydroxyhexanoyl-CoA. Reaction R04748 (B0272.3, ech-8, ech-9, F54C8.1, hacd-1, ech-1.1, ech-1.2), as in step 23 of reaction sequence 2.
Step 7: (S)-Hydroxyhexanoyl-CoA <=> trans-Hex-2-enoyl-CoA. Reaction R04749 (ech-6, ech-7, ech-1.1, ech-1.2), as in step 22 of reaction sequence 2.
Step 8: trans-Hex-2-enoyl-CoA => Hexanoyl-CoA. trans-Hex-2-enoyl-CoA + NADPH + H+ <=> Hexanoyl-CoA + NADP+ (R06985, EC 1.3.1.38). Catalysed by mitochondrial enoyl-[acyl-carrier protein] reductase / trans-2-enoyl-CoA reductase: mecr-1, Y48A6B.9.
Step 9: Hexanoyl-CoA + Acetyl-CoA <=> 3-Oxooctanoyl-CoA. Reaction R04747 (acaa-2, hadb-1), as in step 20 of reaction sequence 2.
Step 10: 3-Oxooctanoyl-CoA <=> (S)-3-Hydroxyoctanoyl-CoA. Reaction R04745 (B0272.3, ech-8, ech-9, F54C8.1, hacd-1, ech-1.1, ech-1.2), as in step 19 of reaction sequence 2.
Step 11: (S)-3-Hydroxyoctanoyl-CoA <=> trans-Oct-2-enoyl-CoA. Reaction R04746 (ech-6, ech-7, ech-1.1, ech-1.2), as in step 18 of reaction sequence 2.
Step 12: trans-Oct-2-enoyl-CoA => Octanoyl-CoA. Octanoyl-CoA + NADP+ <=> trans-Oct-2-enoyl-CoA + NADPH + H+ (R03776, EC 1.3.1.38). Catalysed by mitochondrial enoyl-[acyl-carrier protein] reductase / trans-2-enoyl-CoA reductase: mecr-1, Y48A6B.9.
Step 13: Octanoyl-CoA + Acetyl-CoA <=> 3-Oxodecanoyl-CoA. Reaction R03778 (acaa-2, hadb-1), as in step 16 of reaction sequence 2.
Step 14: 3-Oxodecanoyl-CoA <=> (S)-Hydroxydecanoyl-CoA. Reaction R04743 (B0272.3, ech-8, ech-9, F54C8.1, hacd-1, ech-1.1, ech-1.2), as in step 15 of reaction sequence 2.
Step 15: (S)-Hydroxydecanoyl-CoA <=> trans-Dec-2-enoyl-CoA. Reaction R04744 (ech-6, ech-7, ech-1.1, ech-1.2), as in step 14 of reaction sequence 2.
Step 16: trans-Dec-2-enoyl-CoA => Decanoyl-CoA. Decanoyl-CoA + NADP+ <=> trans-Dec-2-enoyl-CoA + NADPH + H+ (R04753, EC 1.3.1.38). Catalysed by mitochondrial enoyl-[acyl-carrier protein] reductase / trans-2-enoyl-CoA reductase: mecr-1, Y48A6B.9.
Step 17: Decanoyl-CoA + Acetyl-CoA <=> 3-Oxododecanoyl-CoA. Reaction R04742 (acaa-2, hadb-1), as in step 12 of reaction sequence 2.
Step 18: 3-Oxododecanoyl-CoA <=> (S)-3-Hydroxydodecanoyl-CoA. Reaction R04741 (B0272.3, ech-8, ech-9, F54C8.1, hacd-1, ech-1.1, ech-1.2), as in step 11 of reaction sequence 2.
Step 19: (S)-3-Hydroxydodecanoyl-CoA <=> 2-trans-Dodecenoyl-CoA. Reaction R04170 (ech-6, ech-7, ech-1.1, ech-1.2), as in step 10 of reaction sequence 2.
Step 20: 2-trans-Dodecenoyl-CoA => Lauroyl-CoA. Lauroyl-CoA + NADP+ <=> 2-trans-Dodecenoyl-CoA + NADPH + H+ (R03856, EC 1.3.1.38). Catalysed by mitochondrial enoyl-[acyl-carrier protein] reductase / trans-2-enoyl-CoA reductase: mecr-1, Y48A6B.9.
Step 21: Lauroyl-CoA + Acetyl-CoA <=> 3-Oxotetradecanoyl-CoA. Reaction R03858 (acaa-2, hadb-1), as in step 8 of reaction sequence 2.
Step 22: 3-Oxotetradecanoyl-CoA <=> (S)-3-Hydroxytetradecanoyl-CoA. Reaction R04739 (B0272.3, ech-8, ech-9, F54C8.1, hacd-1, ech-1.1, ech-1.2), as in step 7 of reaction sequence 2.
Step 23: (S)-3-Hydroxytetradecanoyl-CoA <=> trans-Tetradec-2-enoyl-CoA. Reaction R04740 (ech-6, ech-7, ech-1.1, ech-1.2), as in step 6 of reaction sequence 2.
Step 24: trans-Tetradec-2-enoyl-CoA => Tetradecanoyl-CoA. Tetradecanoyl-CoA + NADP+ <=> trans-Tetradec-2-enoyl-CoA + NADPH + H+ (R03989, EC 1.3.1.38). Catalysed by mitochondrial enoyl-[acyl-carrier protein] reductase / trans-2-enoyl-CoA reductase: mecr-1, Y48A6B.9.
Step 25: Tetradecanoyl-CoA + Acetyl-CoA <=> 3-Oxopalmitoyl-CoA. Reaction R03991 (acaa-2, hadb-1), as in step 4 of reaction sequence 2.
Step 26: 3-Oxopalmitoyl-CoA <=> (S)-3-Hydroxyhexadecanoyl-CoA. Reaction R04737 (B0272.3, ech-8, ech-9, F54C8.1, hacd-1, ech-1.1, ech-1.2), as in step 3 of reaction sequence 2.
Step 27: (S)-3-Hydroxyhexadecanoyl-CoA <=> trans-Hexadec-2-enoyl-CoA. Reaction R04738 (ech-6, ech-7, ech-1.1, ech-1.2), as in step 2 of reaction sequence 2.
Step 28: trans-Hexadec-2-enoyl-CoA => Palmitoyl-CoA. Palmitoyl-CoA + NADP+ <=> trans-Hexadec-2-enoyl-CoA + NADPH + H+ (R01278, EC 1.3.1.38). Catalysed by mitochondrial enoyl-[acyl-carrier protein] reductase / trans-2-enoyl-CoA reductase: mecr-1, Y48A6B.9.

[Reaction sequence 4]
Step 1: Acetyl-CoA => Malonyl-CoA. ATP + Acetyl-CoA + HCO3- <=> ADP + Orthophosphate + Malonyl-CoA (R00742, EC 6.4.1.2). Catalysed by acetyl-CoA carboxylase / biotin carboxylase 1: pod-2 (CELE_W09B6.1).
Step 2: Malonyl-CoA => Malonyl-[acyl-carrier protein]. Malonyl-CoA + Acyl-carrier protein <=> CoA + Malonyl-[acyl-carrier protein] (R01626, EC 2.3.1.39, 2.3.1.85). Catalysed by [acyl-carrier-protein] S-malonyltransferase: mcat-1 (CELE_C50D2.9); fatty acid synthase, animal type: fasn-1.
Step 3: From the substrate of step 1: Acetyl-CoA => Acetyl-[acyl-carrier protein]. Acetyl-CoA + Acyl-carrier protein <=> CoA + Acetyl-[acyl-carrier protein] (R01624, EC 2.3.1.85). Catalysed by fatty acid synthase, animal type: fasn-1.
Step 4: Acetyl-[acyl-carrier protein] + Malonyl-[acyl-carrier protein] => Acetoacetyl-[acp]. Reaction R04355 (fasn-1, F10G8.9), as in step 1 of reaction sequence 1.

[Reaction sequence 5 (genes listed for only part of it)]
Step 1: (6Z,9Z,12Z,15Z,18Z,21Z)-Tetracosahexaenoyl-CoA => (2E,6Z,9Z,12Z,15Z,18Z,21Z)-Tetracosaheptaenoyl-CoA. (6Z,9Z,12Z,15Z,18Z,21Z)-Tetracosahexaenoyl-CoA + Oxygen <=> (2E,6Z,9Z,12Z,15Z,18Z,21Z)-Tetracosaheptaenoyl-CoA + Hydrogen peroxide (R07934, EC 1.3.3.6). Catalysed by acyl-CoA oxidase: acox-1.5, acox-1.1, acox-1.2, acox-1.3, acox-1.4, acox-3, acox-1.6.
Step 2: (2E,6Z,9Z,12Z,15Z,18Z,21Z)-Tetracosaheptaenoyl-CoA => (3R,6Z,9Z,12Z,15Z,18Z,21Z)-3-Hydroxytetracosahexaenoyl-CoA. Reaction R07935. No gene is listed for this step.
Step 3: (3R,6Z,9Z,12Z,15Z,18Z,21Z)-3-Hydroxytetracosahexaenoyl-CoA => (6Z,9Z,12Z,15Z,18Z,21Z)-3-Oxotetracosahexaenoyl-CoA. Reaction R07936. No gene is listed for this step.
Step 4: (6Z,9Z,12Z,15Z,18Z,21Z)-3-Oxotetracosahexaenoyl-CoA => (4Z,7Z,10Z,13Z,16Z,19Z)-Docosahexaenoyl-CoA. (4Z,7Z,10Z,13Z,16Z,19Z)-Docosahexaenoyl-CoA + Acetyl-CoA <=> CoA + (6Z,9Z,12Z,15Z,18Z,21Z)-3-Oxotetracosahexaenoyl-CoA (R07937, EC 2.3.1.176). Catalysed by sterol carrier protein 2: daf-22 (CELE_Y57A10C.6).
Step 5: New starting compound: (6Z,9Z,12Z,15Z,18Z)-Tetracosapentaenoyl-CoA => (2E,6Z,9Z,12Z,15Z,18Z)-Tetracosahexaenoyl-CoA. (6Z,9Z,12Z,15Z,18Z)-Tetracosapentaenoyl-CoA + Oxygen <=> (2E,6Z,9Z,12Z,15Z,18Z)-Tetracosahexaenoyl-CoA + Hydrogen peroxide (R07950, EC 1.3.3.6). Catalysed by acyl-CoA oxidase: acox-1.5, acox-1.1, acox-1.2, acox-1.3, acox-1.4, acox-3, acox-1.6.
Step 6: (2E,6Z,9Z,12Z,15Z,18Z)-Tetracosahexaenoyl-CoA => (3R,6Z,9Z,12Z,15Z,18Z)-3-Hydroxytetracosapentaenoyl-CoA. Reaction R07951. No gene is listed for this step.
Step 7: (3R,6Z,9Z,12Z,15Z,18Z)-3-Hydroxytetracosapentaenoyl-CoA => (6Z,9Z,12Z,15Z,18Z)-3-Oxotetracosapentaenoyl-CoA. Reaction R07952. No gene is listed for this step.
Step 8: (6Z,9Z,12Z,15Z,18Z)-3-Oxotetracosapentaenoyl-CoA => (4Z,7Z,10Z,13Z,16Z)-Docosapentaenoyl-CoA. (4Z,7Z,10Z,13Z,16Z)-Docosapentaenoyl-CoA + Acetyl-CoA <=> CoA + (6Z,9Z,12Z,15Z,18Z)-3-Oxotetracosapentaenoyl-CoA (R07953, EC 2.3.1.176). Catalysed by sterol carrier protein 2: daf-22.

[Further reactions]
Hexadecanoic acid => Palmitoyl-CoA. ATP + Hexadecanoic acid + CoA <=> AMP + Palmitoyl-CoA + Diphosphate (R01280, EC 6.2.1.3). Catalysed by long-chain-fatty-acid---CoA ligase: acs-17 (CELE_C46F4.2), acs-2 (CELE_F28F8.2), acs-4 (CELE_F37C12.7), acs-16 (CELE_F47G6.2), acs-15 (CELE_R07C3.4), acs-18 (CELE_R09E10.3), acs-3 (CELE_T08B1.6), acs-13 (CELE_Y65B4BL.5), acs-5 (CELE_Y76A2B.3).
Hexadecanoyl-[acp] => Hexadecanoic acid. Hexadecanoyl-[acp] + H2O <=> Acyl-carrier protein + Hexadecanoic acid (R01706, EC 2.3.1.85). Catalysed by fatty acid synthase, animal type: fasn-1.
Hexadecanoyl-[acp] => 3-Oxostearoyl-[acp]. Hexadecanoyl-[acp] + Malonyl-[acyl-carrier protein] <=> 3-Oxostearoyl-[acp] + Acyl-carrier protein + CO2 (R07762, EC 2.3.1.179, 2.3.1.199). Catalysed by 3-oxoacyl-[acyl-carrier-protein] synthase II: F10G8.9; elongation of very long chain fatty acids protein 6: elo-4 (CELE_C40H1.4), elo-3 (CELE_D2024.3), elo-2 (CELE_F11E6.5), elo-5 (CELE_F41H10.7), elo-6 (CELE_F41H10.8), elo-1 (CELE_F56H11.4), elo-9 (CELE_Y53F4B.2).
Palmitoyl-CoA => Hexadecanoic acid. Palmitoyl-CoA + H2O <=> CoA + Hexadecanoic acid (R01274, EC 3.1.2.22). Catalysed by palmitoyl-protein thioesterase: ppt-1 (CELE_F44C4.5).
Palmitoyl-CoA => 3-Oxostearoyl-CoA. Malonyl-CoA + Palmitoyl-CoA <=> 3-Oxostearoyl-CoA + CoA + CO2 (R07758, EC 2.3.1.199). Catalysed by elongation of very long chain fatty acids protein 6: elo-4, elo-3, elo-2, elo-5, elo-6, elo-1, elo-9.
3-Oxostearoyl-CoA => 3-Hydroxyoctadecanoyl-CoA. 3-Oxostearoyl-CoA + NADPH + H+ <=> 3-Hydroxyoctadecanoyl-CoA + NADP+ (R07759, EC 1.1.1.330). Catalysed by 17beta-estradiol 17-dehydrogenase / very-long-chain 3-oxoacyl-CoA reductase: stdh-1 (CELE_C06B3.4), stdh-3 (CELE_C06B3.5), let-767 (CELE_C56G2.6), stdh-2 (CELE_F11A5.12), stdh-4 (CELE_F25G6.5).
3-Hydroxyoctadecanoyl-CoA => (2E)-Octadecenoyl-CoA. 3-Hydroxyoctadecanoyl-CoA <=> (2E)-Octadecenoyl-CoA + H2O (R07760, EC 4.2.1.134). Catalysed by very-long-chain (3R)-3-hydroxyacyl-CoA dehydratase: hpo-8 (CELE_T15B7.2).
(2E)-Octadecenoyl-CoA => Stearoyl-CoA. (2E)-Octadecenoyl-CoA + NADPH + H+ <=> Stearoyl-CoA + NADP+ (R07761, EC 1.3.1.93). Catalysed by very-long-chain enoyl-CoA reductase: art-1 (CELE_C15F1.6).
Links Stearoyl-CoA and Oleoyl-CoA. Stearoyl-CoA + 2 Ferrocytochrome b5 + Oxygen + 2 H+ <=> Oleoyl-CoA + 2 Ferricytochrome b5 + 2 H2O (R02222, EC 1.14.19.1). Catalysed by stearoyl-CoA desaturase (Delta-9 desaturase): fat-7 (CELE_F10D2.9), fat-6 (CELE_VZK822L.1), fat-5 (CELE_W06D12.3).
L-Palmitoylcarnitine => Palmitoyl-CoA. Palmitoyl-CoA + L-Carnitine <=> CoA + L-Palmitoylcarnitine (R01923, EC 2.3.1.21). Catalysed by carnitine O-palmitoyltransferase 1, liver isoform: W03F9.4 (CELE_W03F9.4), cpt-1 (CELE_Y46G5A.17); carnitine O-palmitoyltransferase 2: cpt-2 (CELE_R07H5.2).

[Other genes on the map]
dhs-25 (CELE_F09E10.3): Estradiol 17-beta-dehydrogenase 8 [K13370; EC 1.1.1.62, 1.1.1.239]
dhs-11 (CELE_Y39A1A.11): Estradiol 17-beta-dehydrogenase 8 [K13370; EC 1.1.1.62, 1.1.1.239]

The pathway described above: Fatty acid metabolism - Caenorhabditis elegans (nematode)
KEGG pathway cel01212
Class: Pathway map

[Modules complete in this genome]
beta-Oxidation, acyl-CoA synthesis (M00086)
Fatty acid elongation in endoplasmic reticulum (M00415)
Fatty acid biosynthesis, initiation (M00082)
Fatty acid biosynthesis, elongation (M00083)
Fatty acid elongation in mitochondria (M00085)
beta-Oxidation (M00087)
